CoA synthesis in Finegoldia magna SY403409CC001050417
Subsystem of AGORA2 Finegoldia magna SY403409CC001050417, a genome-scale metabolic model of Finegoldia magna SY403409CC001050417, version 2.01. It holds 9 reactions and 7 genes.

1. acyl-carrier protein synthase, EC 2.7.8.7
   apoprotein + CoA -> acyl carrier protein + H+ + adenosine 3,5-bismonophosphate(4-)  (cytosol)
   Genes: HMPREF9489_RS09400

2. 2-dehydropantoate 2-reductase, EC 1.1.1.169
   2-Dehydropantoate + H+ + NADPH -> NADP+ + (R)-Pantoate  (cytosol)
   Genes: 866779.4.356.peg

3. Pantothenate Kinase, EC 2.7.1.33
   ATP + (R)-Pantothenate -> D-4-Phosphopantothenate + ADP + H+  (cytosol)
   Genes: 866779.4.1600_9.peg

4. Phosphopantothenate-Cysteine Ligase, EC 6.3.2.-, 6.3.2.5
   D-4-Phosphopantothenate + ATP + L-cysteine -> N-((R)-4-Phosphopantothenoyl)-L-cysteine + AMP + H+ + Diphosphate  (cytosol)
   Genes: HMPREF9489_RS05840

5. Phosphopantothenoylcysteine Decarboxylase, EC 4.1.1.36
   N-((R)-4-Phosphopantothenoyl)-L-cysteine + H+ -> CO2 + Pantetheine 4-phosphate  (cytosol)
   Genes: 866779.4.1158.peg

6. Phosphopantetheine Adenylyltransferase (Ec 2.7.7.3)
   ATP + H+ + Pantetheine 4-phosphate -> Dephospho-CoA + Diphosphate  (cytosol)
   Genes: 866779.4.1140_15.peg

7. Dephospho Coenzyme A Kinase, EC 2.7.1.24
   ATP + Dephospho-CoA -> ADP + CoA + H+  (cytosol)
   Genes: 866779.4.756_12.peg

8. ATP:Pantothenate 4-Phosphotransferase, EC 2.7.1.33
   ATP + pantetheine <-> ADP + H+ + Pantetheine 4-phosphate  (cytosol)
   Genes: 866779.4.1600_9.peg

9. (R)-4-Phosphopantothenate:L-Cysteine Ligase Ec:6.3.2.5
   D-4-Phosphopantothenate + CTP + L-cysteine -> N-((R)-4-Phosphopantothenoyl)-L-cysteine + CMP + H+ + Diphosphate  (cytosol)
   Genes: 866779.4.1158.peg